AGORA2 Streptococcus salivarius K12: Plant polysaccharide degradation
Organism: Streptococcus salivarius K12
3 reactions and 4 genes.

reaction | equation | compartment | EC | gene rule | PMID
ABGAFT: UDP-apiose:apigenin 7-O-beta-D-glucoside 2-O-beta-D-apiofuranosyltransferase | Apigenin 7-O-beta-D-glucoside + UDP-apiose <-> Apigenin 7-O-[beta-D-apiosyl-(1->2)-beta-D-glucoside] + H+ + UDP | cytosol | - | RSSL_RS09265 | -
DGNTH: Digalacturonate hydrolase | Digalacturonate + H2O <-> 2 D-Galacturonate | cytosol | - | WP_002891284.1 or RSSL_RS06700 | -
RAFH: raffinose hydrolyzing enzyme | H2O + Raffinose -> D-Fructose + Melibiose | cytosol | 3.2.1.26 | RSSL_RS06375 | -